Starch and sucrose metabolism in Escherichia coli ThroopD
Subsystem of AGORA2 Escherichia coli ThroopD, a genome-scale metabolic model of Escherichia coli ThroopD, version 2.01. It holds 20 reactions and 15 genes.

- Maltose + maltotriose → D-glucose + Maltotetraose in the cytosol. Amylomaltase (maltotriose) (EC 2.4.1.25), encoded by ECTHROOPD_RS21285.
- Maltose + phosphate ⇌ beta D-Glucose 1-phosphate + D-glucose in the cytosol. Maltose phosphorylase (EC 2.4.1.8), encoded by ECTHROOPD_RS08040 and ECTHROOPD_RS08040.
- phosphate + Trehalose ⇌ beta D-Glucose 1-phosphate + D-glucose in the cytosol. alpha,alpha-Trehalose:orthophosphate beta-D-glucosyltransferase (EC 2.4.1.64), encoded by ECTHROOPD_RS08040 and ECTHROOPD_RS08040.
- Maltose + Maltotetraose → D-glucose + maltopentaose in the cytosol. Amylomaltase (maltotetraose) (EC 2.4.1.25), encoded by ECTHROOPD_RS21285.
- Maltose + maltopentaose → D-glucose + Maltohexaose in the cytosol. Amylomaltase (maltopentaose) (EC 2.4.1.25), encoded by ECTHROOPD_RS21285.
- Maltose + Maltohexaose → D-glucose + maltoheptaose in the cytosol. Amylomaltase (maltohexaose) (EC 2.4.1.25), encoded by ECTHROOPD_RS21285.
- maltoheptaose + phosphate ⇌ D-Glucose 1-phosphate + Maltohexaose in the cytosol. Maltodextrin phosphorylase (maltoheptaose) (EC 2.4.1.1), encoded by ECTHROOPD_RS21290.
- maltopentaose + phosphate ⇌ D-Glucose 1-phosphate + Maltotetraose in the cytosol. Maltodextrin phosphorylase (maltopentaose) (EC 2.4.1.1), encoded by ECTHROOPD_RS21290.
- Maltohexaose + phosphate ⇌ D-Glucose 1-phosphate + maltopentaose in the cytosol. Maltodextrin phosphorylase (maltohexaose) (EC 2.4.1.1), encoded by ECTHROOPD_RS21290.
- cellobiose + H2O ⇌ 2 beta D-glucose in the cytosol. 1,4-beta-D-Glucan glucohydrolase, reversible (EC 3.2.1.21), encoded by ECTHROOPD_RS12940.
- ADP alpha-D-glucoside(2-) → ADP + Glycogen + H+ in the cytosol. glycogen synthase (ADPGlc) (EC 2.4.1.21), encoded by ECTHROOPD_RS21360.
- Glycogen + phosphate → D-Glucose 1-phosphate in the cytosol. glycogen phosphorylase, encoded by ECTHROOPD_RS21290 or ECTHROOPD_RS21355.
- H2O + Maltose → 2 D-glucose in the cytosol. Alpha-Glucosidase (EC 3.2.1.20), encoded by ECTHROOPD_RS02450.
- H2O + Maltose 6-phosphate → D-Glucose 6-phosphate + D-glucose in the cytosol. maltose-6-phosphate hydrolase (EC 3.2.1.122), encoded by ECTHROOPD_RS22730.
- D-Glucose 6-phosphate + UDPglucose → H+ + alpha,alpha-Trehalose 6-phosphate + UDP in the cytosol. alpha,alpha-trehalose-phosphate synthase (UDP-forming) (EC 2.4.1.15), encoded by ECTHROOPD_RS11370.
- H2O + alpha,alpha-Trehalose 6-phosphate → D-Glucose 6-phosphate + D-glucose in the cytosol. trehalose-6-phosphate hydrolase (EC 3.2.1.93), encoded by ECTHROOPD_RS26200.
- H2O + alpha,alpha-Trehalose 6-phosphate → phosphate + Trehalose in the cytosol. trehalose-phosphatase (EC 3.1.3.12), encoded by ECTHROOPD_RS11375.
- H2O + Trehalose → 2 D-glucose in the cytosol. Alpha, Alpha-Trehalase (EC 3.2.1.28), encoded by ECTHROOPD_RS07085 or ECTHROOPD_RS21815.
- Acetyl-CoA + Maltose ⇌ Acetyl-maltose + CoA in the cytosol. maltose O-acetyltransferase (EC 2.3.1.79), encoded by ECTHROOPD_RS02735.
- H2O + UDPglucose → D-Glucose 1-phosphate + 2 H+ + UMP in the cytosol. UDPglucose Pyrophosphohydrolase (EC 3.6.1.45, 3.6.1.8, 3.6.1.9), encoded by ECTHROOPD_RS02845.